Transport, Inner Membrane in an organism or community that the file does not name (part 2 of 2)
Subsystem of SRR9274972.asm1 (Gibbons-Lab/2021_microbiome_course_data), a genome-scale metabolic model of an organism or community that the file does not name. It holds 183 reactions and 102 genes.
The model file names no subsystems; reactions are grouped by the subsystem or pathway that their identifiers have in BiGG, VMH, KEGG or MetaCyc, so a group may be only a fragment of its pathway.

90. Phosphatidylethanolamine transport via ABC system (n-C14:1, periplasm) (PE141abcpp)
   ATP [cytosol] + H2O [cytosol] + Phosphatidylethanolamine (ditetradec-7-enoyl, n-C14:1) [cytosol] → ADP [cytosol] + H+ [cytosol] + Phosphatidylethanolamine (ditetradec-7-enoyl, n-C14:1) [periplasm] + Phosphate [cytosol]
   Genes: k141_24_13

91. Phosphatidylethanolamine transport via ABC system (n-C16:0, periplasm) (PE160abcpp)
   ATP [cytosol] + H2O [cytosol] + Phosphatidylethanolamine (dihexadecanoyl, n-C16:0) [cytosol] → ADP [cytosol] + H+ [cytosol] + Phosphatidylethanolamine (dihexadecanoyl, n-C16:0) [periplasm] + Phosphate [cytosol]
   Genes: k141_24_13

92. Phosphatidylethanolamine transport via ABC system (n-C16:1, periplasm) (PE161abcpp)
   ATP [cytosol] + H2O [cytosol] + Phosphatidylethanolamine (dihexadec-9enoyl, n-C16:1) [cytosol] → ADP [cytosol] + H+ [cytosol] + Phosphatidylethanolamine (dihexadec-9enoyl, n-C16:1) [periplasm] + Phosphate [cytosol]
   Genes: k141_24_13

93. Phosphatidylethanolamine transport via ABC system (n-C18:0, periplasm) (PE180abcpp)
   ATP [cytosol] + H2O [cytosol] + Phosphatidylethanolamine (dioctadecanoyl, n-C18:0) [cytosol] → ADP [cytosol] + H+ [cytosol] + Phosphatidylethanolamine (dioctadecanoyl, n-C18:0) [periplasm] + Phosphate [cytosol]
   Genes: k141_24_13

94. Phosphatidylethanolamine transport via ABC system (n-C18:1, periplasm) (PE181abcpp)
   ATP [cytosol] + H2O [cytosol] + Phosphatidylethanolamine (dioctadec-11-enoyl, n-C18:1) [cytosol] → ADP [cytosol] + H+ [cytosol] + Phosphatidylethanolamine (dioctadec-11-enoyl, n-C18:1) [periplasm] + Phosphate [cytosol]
   Genes: k141_24_13

95. Phosphatidylglycerol transport via ABC system (n-C12:0, periplasm) (PG120abcpp)
   ATP [cytosol] + H2O [cytosol] + Phosphatidylglycerol (didodecanoyl, n-C12:0) [cytosol] → ADP [cytosol] + H+ [cytosol] + Phosphatidylglycerol (didodecanoyl, n-C12:0) [periplasm] + Phosphate [cytosol]
   Genes: k141_24_13

96. Phosphatidylglycerol transport via ABC system (n-C14:0, periplasm) (PG140abcpp)
   ATP [cytosol] + H2O [cytosol] + Phosphatidylglycerol (ditetradecanoyl, n-C14:0) [cytosol] → ADP [cytosol] + H+ [cytosol] + Phosphatidylglycerol (ditetradecanoyl, n-C14:0) [periplasm] + Phosphate [cytosol]
   Genes: k141_24_13

97. Phosphatidylglycerol transport via ABC system (n-C14:1, periplasm) (PG141abcpp)
   ATP [cytosol] + H2O [cytosol] + Phosphatidylglycerol (ditetradec-7-enoyl, n-C14:1) [cytosol] → ADP [cytosol] + H+ [cytosol] + Phosphatidylglycerol (ditetradec-7-enoyl, n-C14:1) [periplasm] + Phosphate [cytosol]
   Genes: k141_24_13

98. Phosphatidylglycerol transport via ABC system (n-C16:0, periplasm) (PG160abcpp)
   ATP [cytosol] + H2O [cytosol] + Phosphatidylglycerol (dihexadecanoyl, n-C16:0) [cytosol] → ADP [cytosol] + H+ [cytosol] + Phosphatidylglycerol (dihexadecanoyl, n-C16:0) [periplasm] + Phosphate [cytosol]
   Genes: k141_24_13

99. Phosphatidylglycerol transport via ABC system (n-C16:1, periplasm) (PG161abcpp)
   ATP [cytosol] + H2O [cytosol] + Phosphatidylglycerol (dihexadec-9-enoyl, n-C16:1) [cytosol] → ADP [cytosol] + H+ [cytosol] + Phosphatidylglycerol (dihexadec-9-enoyl, n-C16:1) [periplasm] + Phosphate [cytosol]
   Genes: k141_24_13

100. Phosphatidylglycerol transport via ABC system (n-C18:0, periplasm) (PG180abcpp)
   ATP [cytosol] + H2O [cytosol] + Phosphatidylglycerol (dioctadecanoyl, n-C18:0) [cytosol] → ADP [cytosol] + H+ [cytosol] + Phosphatidylglycerol (dioctadecanoyl, n-C18:0) [periplasm] + Phosphate [cytosol]
   Genes: k141_24_13

101. Phosphatidylglycerol transport via ABC system (n-C18:1, periplasm) (PG181abcpp)
   ATP [cytosol] + H2O [cytosol] + Phosphatidylglycerol (dioctadec-11-enoyl, n-C18:1) [cytosol] → ADP [cytosol] + H+ [cytosol] + Phosphatidylglycerol (dioctadec-11-enoyl, n-C18:1) [periplasm] + Phosphate [cytosol]
   Genes: k141_24_13

102. Phosphatidylglycerophosphate transport via ABC system (n-C12:0, periplasm) (PGP120abcpp)
   ATP [cytosol] + H2O [cytosol] + Phosphatidylglycerophosphate (didodecanoyl, n-C12:0) [cytosol] → ADP [cytosol] + H+ [cytosol] + Phosphatidylglycerophosphate (didodecanoyl, n-C12:0) [periplasm] + Phosphate [cytosol]
   Genes: k141_24_13

103. Phosphatidylglycerophosphate transport via ABC system (n-C14:0, periplasm) (PGP140abcpp)
   ATP [cytosol] + H2O [cytosol] + Phosphatidylglycerophosphate (ditetradecanoyl, n-C14:0) [cytosol] → ADP [cytosol] + H+ [cytosol] + Phosphatidylglycerophosphate (ditetradecanoyl, n-C14:0) [periplasm] + Phosphate [cytosol]
   Genes: k141_24_13

104. Phosphatidylglycerophosphate transport via ABC system (n-C14:1, periplasm) (PGP141abcpp)
   ATP [cytosol] + H2O [cytosol] + Phosphatidylglycerophosphate (ditetradec-7-enoyl, n-C14:1) [cytosol] → ADP [cytosol] + H+ [cytosol] + Phosphatidylglycerophosphate (ditetradec-7-enoyl, n-C14:1) [periplasm] + Phosphate [cytosol]
   Genes: k141_24_13

105. Phosphatidylglycerophosphate transport via ABC system (n-C16:0, periplasm) (PGP160abcpp)
   ATP [cytosol] + H2O [cytosol] + Phosphatidylglycerophosphate (dihexadecanoyl, n-C16:0) [cytosol] → ADP [cytosol] + H+ [cytosol] + Phosphatidylglycerophosphate (dihexadecanoyl, n-C16:0) [periplasm] + Phosphate [cytosol]
   Genes: k141_24_13

106. Phosphatidylglycerophosphate transport via ABC system (n-C16:1, periplasm) (PGP161abcpp)
   ATP [cytosol] + H2O [cytosol] + Phosphatidylglycerophosphate (dihexadec-9-enoyl, n-C16:1) [cytosol] → ADP [cytosol] + H+ [cytosol] + Phosphatidylglycerophosphate (dihexadec-9-enoyl, n-C16:1) [periplasm] + Phosphate [cytosol]
   Genes: k141_24_13

107. Phosphatidylglycerophosphate transport via ABC system (n-C18:0, periplasm) (PGP180abcpp)
   ATP [cytosol] + H2O [cytosol] + Phosphatidylglycerophosphate (dioctadecanoyl, n-C18:0) [cytosol] → ADP [cytosol] + H+ [cytosol] + Phosphatidylglycerophosphate (dioctadecanoyl, n-C18:0) [periplasm] + Phosphate [cytosol]
   Genes: k141_24_13

108. Phosphatidylglycerophosphate transport via ABC system (n-C18:1, periplasm) (PGP181abcpp)
   ATP [cytosol] + H2O [cytosol] + Phosphatidylglycerophosphate (dioctadec-11-enoyl, n-C18:1) [cytosol] → ADP [cytosol] + H+ [cytosol] + Phosphatidylglycerophosphate (dioctadec-11-enoyl, n-C18:1) [periplasm] + Phosphate [cytosol]
   Genes: k141_24_13

109. Na+/Propionate symporter (periplasm) (PPAt4pp)
   Sodium [periplasm] + Propionate (n-C3:0) [periplasm] → Sodium [cytosol] + Propionate (n-C3:0) [cytosol]
   Genes: k141_27_160 or k141_27_34

110. L-proline transport via ABC system (periplasm) (PROabcpp)
   ATP [cytosol] + H2O [cytosol] + L-Proline [periplasm] → ADP [cytosol] + H+ [cytosol] + Phosphate [cytosol] + L-Proline [cytosol]
   Genes: k141_12_122 or k141_24_49 or (k141_12_129 and k141_12_50 and k141_12_52) or (k141_12_185 and k141_12_186 and k141_12_187 and k141_12_188 and k141_12_189)

111. L-proline reversible transport via proton symport (periplasm) (PROt2rpp)
   H+ [periplasm] + L-Proline [periplasm] → H+ [cytosol] + L-Proline [cytosol]
   Genes: k141_27_96 or k141_27_98

112. Na+/Proline-L symporter (periplasm) (PROt4pp)
   Sodium [periplasm] + L-Proline [periplasm] → Sodium [cytosol] + L-Proline [cytosol]
   Genes: k141_27_160 or k141_27_34

113. Putrescine transport via ABC system (periplasm) (PTRCabcpp), EC 3.6.3.31
   ATP [cytosol] + H2O [cytosol] + Putrescine [periplasm] → ADP [cytosol] + H+ [cytosol] + Phosphate [cytosol] + Putrescine [cytosol]
   Genes: k141_12_166 or k141_15_243 or k141_15_60 or k141_26_94 or k141_28_251 or k141_28_32 or k141_9_22

114. Quinate transport (periplasm) (QUIN2tpp)
   Quinate [periplasm] ⇌ Quinate [cytosol]

115. Quinateproton symport transport (QUINtpp)
   H+ [periplasm] + Quinate [periplasm] → H+ [cytosol] + Quinate [cytosol]
   Genes: k141_27_80

116. R 3 Hydroxy acid transport diffusion C101   periplasm (RHA101tpp)
   3 Hydroxy 4Z decenic acid [periplasm] ⇌ 3 Hydroxy 4Z decenic acid [cytosol]

117. R 3 Hydroxy acid transport diffusion C141   periplasm (RHA141tpp)
   3 hydroxy cis myristol 7 en [periplasm] ⇌ 3 hydroxy cis myristol 7 en [cytosol]

118. D-ribose transport via ABC system (periplasm) (RIBabcpp), EC 3.6.3.17
   ATP [cytosol] + H2O [cytosol] + D-Ribose [periplasm] → ADP [cytosol] + H+ [cytosol] + Phosphate [cytosol] + D-Ribose [cytosol]
   Genes: k141_12_41 or (k141_12_39 and k141_12_41) or (k141_12_40 and k141_14_130) or (k141_12_39 and k141_12_40 and k141_12_42) or (k141_12_39 and k141_12_41 and k141_12_42) or (k141_12_40 and k141_12_41 and k141_12_42) or (k141_12_39 and k141_12_40 and k141_12_41 and k141_12_42)

119. Salmochelin S4 transport via ABC system periplasm (SALCHS4abcpp)
   ATP [cytosol] + H2O [cytosol] + Salmochelin-S4 [cytosol] → ADP [cytosol] + H+ [cytosol] + Phosphate [cytosol] + Salmochelin-S4 [periplasm]
   Genes: k141_24_14

120. L-serine via sodium symport (periplasm) (SERt4pp)
   Sodium [periplasm] + L-Serine [periplasm] → Sodium [cytosol] + L-Serine [cytosol]
   Genes: k141_12_155

121. Shikimate transport in via proton symport (periplasm) (SKMt2pp)
   H+ [periplasm] + Shikimate [periplasm] → H+ [cytosol] + Shikimate [cytosol]
   Genes: k141_27_114 or k141_27_80

122. Sulfite transport via ABC system (periplasm) (SO3abcpp)
   ATP [cytosol] + H2O [cytosol] + Sulfite [periplasm] → ADP [cytosol] + H+ [cytosol] + Phosphate [cytosol] + Sulfite [cytosol]
   Genes: k141_28_32 or (k141_15_243 and k141_24_42 and k141_27_88)

123. Sucrose transport via PEP:Pyr  (periplasm) (SUCptspp)
   Phosphoenolpyruvate [cytosol] + Sucrose [periplasm] → Pyruvate [cytosol] + Sucrose 6-phosphate [cytosol]
   Genes: k141_28_56

124. L-threonine transport via ABC system (periplasm) (THRabcpp)
   ATP [cytosol] + H2O [cytosol] + L-Threonine [periplasm] → ADP [cytosol] + H+ [cytosol] + Phosphate [cytosol] + L-Threonine [cytosol]
   Genes: k141_12_185 and k141_12_186 and k141_12_187 and k141_12_188

125. L-threonine  via sodium symport (periplasm) (THRt4pp)
   Sodium [periplasm] + L-Threonine [periplasm] → Sodium [cytosol] + L-Threonine [cytosol]
   Genes: k141_12_155

126. Trinitrotoluene transport via diffusion  periplasm to cytosol  irreversible (TNTtpp)
   2 4 6 Trinitrotoluene [periplasm] → 2 4 6 Trinitrotoluene [cytosol]

127. Urea transport via facilitate diffusion (periplasm) (UREAtpp)
   Urea [periplasm] ⇌ Urea [cytosol]
   Genes: k141_26_73

128. Uridine transport in via proton symport (periplasm) (URIt2pp)
   H+ [periplasm] + Uridine [periplasm] → H+ [cytosol] + Uridine [cytosol]

129. L-valine transport via ABC system (periplasm) (VALabcpp)
   ATP [cytosol] + H2O [cytosol] + L-Valine [periplasm] → ADP [cytosol] + H+ [cytosol] + Phosphate [cytosol] + L-Valine [cytosol]
   Genes: (k141_12_129 and k141_12_50 and k141_12_52) or (k141_12_185 and k141_12_186 and k141_12_187 and k141_12_188)

130. Xanthine transport in via proton symport (periplasm) (XANt2pp)
   H+ [periplasm] + Xanthine [periplasm] → H+ [cytosol] + Xanthine [cytosol]
   Genes: k141_14_8 or k141_14_80

131. Xanthine reversible transport (periplasm) (XANtpp)
   Xanthine [periplasm] ⇌ Xanthine [cytosol]

132. D-xylose transport via ABC system (periplasm) (XYLabcpp)
   ATP [cytosol] + H2O [cytosol] + D-Xylose [periplasm] → ADP [cytosol] + H+ [cytosol] + Phosphate [cytosol] + D-Xylose [cytosol]
   Genes: k141_12_40 and k141_15_73

133. D-xylose transport in via proton symport (periplasm) (XYLt2pp)
   H+ [periplasm] + D-Xylose [periplasm] → H+ [cytosol] + D-Xylose [cytosol]
   Genes: k141_15_326 or k141_24_16

134. 4-hydroxybenzoate transport out via antiporter (4HBZt3pp)
   4-Hydroxybenzoate [cytosol] + H+ [periplasm] → 4-Hydroxybenzoate [periplasm] + H+ [cytosol]

135. UHBZ1t LPAREN pp RPAREN (UHBZ1t_pp)
   4-Hydroxybenzoate [periplasm] + H+ [periplasm] → 4-Hydroxybenzoate [cytosol] + H+ [cytosol]
   Genes: k141_15_191

136. Autoinducer-2 ABC transporter (AI2abcpp)
   ATP [cytosol] + H2O [cytosol] + (2R,4S)-2-methyl-2,3,3,4-tetrahydroxytetrahydrofuran [periplasm] → ADP [cytosol] + H+ [cytosol] + (2R,4S)-2-methyl-2,3,3,4-tetrahydroxytetrahydrofuran [cytosol] + Phosphate [cytosol]
   Genes: k141_12_39 and k141_14_130

137. Quorum signal AI-2 exporter (AI2tpp)
   (2R,4S)-2-methyl-2,3,3,4-tetrahydroxytetrahydrofuran [cytosol] → (2R,4S)-2-methyl-2,3,3,4-tetrahydroxytetrahydrofuran [periplasm]

138. L-alanine transport via ABC system (periplasm) (ALAabcpp)
   L-Alanine [periplasm] + ATP [cytosol] + H2O [cytosol] → ADP [cytosol] + L-Alanine [cytosol] + H+ [cytosol] + Phosphate [cytosol]
   Genes: (k141_12_185 and k141_12_186 and k141_12_187 and k141_12_188) or (k141_12_185 and k141_12_186 and k141_12_187 and k141_12_188 and k141_12_189)

139. L-alanine export via facilited diffusion (ALAtpp)
   L-Alanine [cytosol] → L-Alanine [periplasm]

140. L-alanine transport in via proton symport (periplasm) (ALAt2pp)
   L-Alanine [periplasm] + H+ [periplasm] → L-Alanine [cytosol] + H+ [cytosol]
   Genes: k141_28_135 or k141_28_148

141. L-arabinose transport via ABC system (periplasm) (ARBabcpp), EC 3.6.3.17
   L-Arabinose [periplasm] + ATP [cytosol] + H2O [cytosol] → ADP [cytosol] + L-Arabinose [cytosol] + H+ [cytosol] + Phosphate [cytosol]
   Genes: k141_12_41

142. L-arabinose transport via proton antiport (periplasm) (ARBt3ipp)
   L-Arabinose [cytosol] + H+ [periplasm] → L-Arabinose [periplasm] + H+ [cytosol]
   Genes: k141_12_38 or k141_15_248

143. L-arabinose transport via proton symport (periplasm) (ARBt2rpp)
   L-Arabinose [periplasm] + H+ [periplasm] → L-Arabinose [cytosol] + H+ [cytosol]
   Genes: k141_24_16

144. Arginine/agmatine antiport (periplasm) (ARGAGMt7pp)
   Agmatine [cytosol] + L-Arginine [periplasm] ⇌ Agmatine [periplasm] + L-Arginine [cytosol]

145. L-arginine transport out via proton antiport (cytoplasm to periplasm) (ARGt3pp)
   L-Arginine [cytosol] + H+ [periplasm] → L-Arginine [periplasm] + H+ [cytosol]

146. L-arginine transport via ABC system (periplasm) (ARGabcpp), EC 3.6.3.21
   L-Arginine [periplasm] + ATP [cytosol] + H2O [cytosol] → ADP [cytosol] + L-Arginine [cytosol] + H+ [cytosol] + Phosphate [cytosol]
   Genes: k141_12_158 or (k141_12_158 and k141_12_49) or (k141_12_158 and k141_12_54) or (k141_12_49 and k141_14_85) or (k141_12_49 and k141_15_73) or (k141_12_51 and k141_15_45) or (k141_12_129 and k141_12_50 and k141_12_52) or (k141_12_130 and k141_12_159 and k141_15_73) or (k141_12_158 and k141_12_159 and k141_12_51) or (k141_12_130 and k141_12_49 and k141_15_73 and k141_6_2)

147. L lysine transport in via proton symport  periplasm (ARGt2pp)
   L-Arginine [periplasm] + H+ [periplasm] → L-Arginine [cytosol] + H+ [cytosol]
   Genes: k141_26_26

148. Cadmium (Cd+2) transport out via proton antiport (periplasm) (CD2t4pp)
   Cadmium [cytosol] + H+ [periplasm] + Potassium [periplasm] → Cadmium [periplasm] + H+ [cytosol] + Potassium [cytosol]
   Genes: k141_15_236

149. Ammonium transport out via K+ antiport (periplasm) (NH4t4pp)
   Potassium [cytosol] + Ammonium [periplasm] → Potassium [periplasm] + Ammonium [cytosol]
   Genes: k141_28_177

150. Cobalt transport out via proton antiporter (periplasm) (COBALTt4pp)
   Co2+ [cytosol] + H+ [periplasm] + Potassium [periplasm] → Co2+ [periplasm] + H+ [cytosol] + Potassium [cytosol]
   Genes: k141_15_236

151. Nickel transport out via antiport (periplasm) (NI2t4pp)
   H+ [periplasm] + Potassium [periplasm] + Nickel [cytosol] → H+ [cytosol] + Potassium [cytosol] + Nickel [periplasm]
   Genes: k141_15_236

152. Zinc transport out via antiport (periplasm) (ZN2t4pp)
   H+ [periplasm] + Potassium [periplasm] + Zinc [cytosol] → H+ [cytosol] + Potassium [cytosol] + Zinc [periplasm]
   Genes: k141_15_236

153. Chromate transport via ABC system (periplasm) (CRO4abcpp)
   ATP [cytosol] + Chromate [periplasm] + H2O [cytosol] → ADP [cytosol] + Chromate [cytosol] + H+ [cytosol] + Phosphate [cytosol]
   Genes: k141_28_32 or (k141_15_243 and k141_24_42 and k141_27_88)

154. Chromate transport out via proton antiport (cytoplasm to periplasm) (CRO4t3pp)
   Chromate [cytosol] + H+ [periplasm] → Chromate [periplasm] + H+ [cytosol]

155. L-cysteine export via ABC system (cytoplasm to periplasm) (CYSabc2pp), EC 3.6.3.21
   ATP [cytosol] + L-Cysteine [cytosol] + H2O [cytosol] → ADP [cytosol] + L-Cysteine [periplasm] + H+ [cytosol] + Phosphate [cytosol]
   Genes: k141_26_15 or (k141_26_15 and k141_7_44)

156. L-cysteine uptake via ABC system (periplasm) (CYSabcpp), EC 3.6.3.21
   ATP [cytosol] + L-Cysteine [periplasm] + H2O [cytosol] → ADP [cytosol] + L-Cysteine [cytosol] + H+ [cytosol] + Phosphate [cytosol]
   Genes: (k141_12_128 and k141_12_54) or (k141_12_127 and k141_12_128 and k141_12_54)

157. D-arabinose transport via proton symport (periplasm) (DARBt2rpp)
   D Arabinose [periplasm] + H+ [periplasm] → D Arabinose [cytosol] + H+ [cytosol]
   Genes: k141_24_16

158. D-arabinose transport via proton antiport (periplasm) (DARBt3ipp)
   D Arabinose [cytosol] + H+ [periplasm] → D Arabinose [periplasm] + H+ [cytosol]

159. Glycine betaine transport via ABC system (periplasm) (GLYBabcpp)
   ATP [cytosol] + Glycine betaine [periplasm] + H2O [cytosol] → ADP [cytosol] + Glycine betaine [cytosol] + H+ [cytosol] + Phosphate [cytosol]
   Genes: k141_12_166 or k141_14_145

160. Glycine betaine transport via proton antiport (periplasm) (GLYBt3pp)
   Glycine betaine [cytosol] + H+ [periplasm] → Glycine betaine [periplasm] + H+ [cytosol]

161. Glycine transport in via proton symport (periplasm) (GLYt2pp)
   Glycine [periplasm] + H+ [periplasm] → Glycine [cytosol] + H+ [cytosol]
   Genes: k141_28_135 or k141_28_148

162. Glycine transport via facillitated diffusion (GLYtpp)
   Glycine [cytosol] ⇌ Glycine [periplasm]
   Genes: k141_26_73

163. Glutathione export via ABC system (cytoplasm to periplasm) (GTHRDabc2pp)
   ATP [cytosol] + Reduced glutathione [cytosol] + H2O [cytosol] → ADP [cytosol] + Reduced glutathione [periplasm] + H+ [cytosol] + Phosphate [cytosol]
   Genes: k141_24_13 or k141_26_15 or (k141_26_15 and k141_7_44)

164. Reduced glutathione via ABC system (periplasm) (GTHRDabcpp)
   ATP [cytosol] + Reduced glutathione [periplasm] + H2O [cytosol] → ADP [cytosol] + Reduced glutathione [cytosol] + H+ [cytosol] + Phosphate [cytosol]
   Genes: (k141_15_180 and k141_15_181 and k141_15_212) or (k141_15_180 and k141_15_181 and k141_15_182 and k141_15_212)

165. Lactose transport via proton aniport (periplasm) (LCTSt3ipp)
   H+ [periplasm] + Lactose [cytosol] → H+ [cytosol] + Lactose [periplasm]
   Genes: k141_12_38 or k141_15_248

166. Lactose transport via proton symport (periplasm) (LCTStpp)
   H+ [periplasm] + Lactose [periplasm] → H+ [cytosol] + Lactose [cytosol]
   Genes: k141_15_289

167. L-lysine transport via ABC system (periplasm) (LYSabcpp), EC 3.6.3.21
   ATP [cytosol] + H2O [cytosol] + L-Lysine [periplasm] → ADP [cytosol] + H+ [cytosol] + L-Lysine [cytosol] + Phosphate [cytosol]
   Genes: k141_12_158 or (k141_12_130 and k141_12_52) or (k141_12_158 and k141_12_49) or (k141_12_158 and k141_12_54) or (k141_12_49 and k141_14_85) or (k141_12_51 and k141_15_45) or (k141_12_158 and k141_12_159 and k141_12_51) or (k141_12_127 and k141_12_128 and k141_12_130 and k141_12_49)

168. L-lysine transport out via proton antiport (cytoplasm to periplasm) (LYSt3pp)
   H+ [periplasm] + L-Lysine [cytosol] → H+ [cytosol] + L-Lysine [periplasm]

169. L-lysine transport in via proton symport (periplasm) (LYSt2pp)
   H+ [periplasm] + L-Lysine [periplasm] → H+ [cytosol] + L-Lysine [cytosol]
   Genes: k141_26_26

170. Melibiose transport in via symport (periplasm) (MELIBt2pp)
   H+ [periplasm] + Melibiose [periplasm] → H+ [cytosol] + Melibiose [cytosol]
   Genes: k141_15_326

171. Melibiose transport in via antiport (periplasm) (MELIBt3ipp)
   H+ [periplasm] + Melibiose [cytosol] → H+ [cytosol] + Melibiose [periplasm]
   Genes: k141_12_38 or k141_15_248

172. Manganese transport in via permease (no H+) (MN2tipp)
   Manganese [cytosol] → Manganese [periplasm]
   Genes: k141_26_44

173. Manganese (Mn+2) transport in via proton symport (periplasm) (MNt2pp)
   H+ [periplasm] + Manganese [periplasm] → H+ [cytosol] + Manganese [cytosol]
   Genes: k141_26_7 or k141_28_275

174. L-phenylalanine reversible transport via proton symport (periplasm) (PHEt2rpp)
   H+ [periplasm] + L-Phenylalanine [periplasm] → H+ [cytosol] + L-Phenylalanine [cytosol]
   Genes: k141_27_127 or k141_27_67 or k141_27_96 or k141_27_98

175. L-phenylalanine transport out (periplasm) (PHEtipp)
   L-Phenylalanine [cytosol] → L-Phenylalanine [periplasm]
   Genes: k141_27_67

176. Spermidine transport via ABC system (periplasm) (SPMDabcpp), EC 3.6.3.31
   ATP [cytosol] + H2O [cytosol] + Spermidine [periplasm] → ADP [cytosol] + H+ [cytosol] + Phosphate [cytosol] + Spermidine [cytosol]
   Genes: k141_28_251 or k141_28_32 or k141_9_22

177. Spermidine transport out via proton antiport (periplasm) (SPMDt3pp)
   H+ [periplasm] + Spermidine [cytosol] → H+ [cytosol] + Spermidine [periplasm]

178. L-tryptophan reversible transport via proton symport (periplasm) (TRPt2rpp)
   H+ [periplasm] + L-Tryptophan [periplasm] → H+ [cytosol] + L-Tryptophan [cytosol]
   Genes: k141_27_127 or k141_27_67 or k141_27_96 or k141_27_98

179. L-tryptophan transport out (periplasm) (TRPtipp)
   L-Tryptophan [cytosol] → L-Tryptophan [periplasm]
   Genes: k141_27_67

180. L-tyrosine reversible transport via proton symport (periplasm) (TYRt2rpp)
   H+ [periplasm] + L-Tyrosine [periplasm] → H+ [cytosol] + L-Tyrosine [cytosol]
   Genes: k141_27_127 or k141_27_67 or k141_27_96 or k141_27_98

181. L-tyrosine transport out (periplasm) (TYRtipp)
   L-Tyrosine [cytosol] → L-Tyrosine [periplasm]
   Genes: k141_27_67

182. Uracil transport in via proton symport (periplasm) (URAt2pp)
   H+ [periplasm] + Uracil [periplasm] → H+ [cytosol] + Uracil [cytosol]
   Genes: k141_14_8 or k141_14_80

183. Uracil export via facillitated diffusion (periplasm) (URAtpp)
   Uracil [cytosol] → Uracil [periplasm]